Model Exported from COBRA Toolbox (Chao-NNU/Pan-genome-sacle-metabolic-model-of-Aspergillus): Reactions with no subsystem (part 6 of 7)
Organism: Aspergillus fumigatus
1210 reactions and 526 genes.

875. pyruvate carboxy-lyase (acetaldehyde-forming) (4.1.1.1) (UF01871_x)
   H+ + pyruvate -> acetaldehyde + CO2  (peroxisome)
   Genes: KAH1863189.1 or KAH1874288.1 or KAH1863167.1

876. 3-hydroxyacyl-CoA dehydrogenase (1.1.1.35|1.1.1.211) (UF00173_X), EC 2.3.1.16
   (R)-3-hydroxy-(9Z,12Z,15Z)-alpha-Linolenoyl-CoA + NAD(1-) -> 3-oxo-(9Z,12Z,15Z)-alpha-Linolenoyl-CoA + H+ + NADH(2-)  (peroxisome)
   Genes: KAH1883935.1 or KAH1884351.1 or KAH1880578.1 or KAH1865922.1

877. adenosine-3'.5'-bisphosphate 3'-phosphohydrolase (3.1.3.7) (UF01665_x)
   H2O + adenosine 3',5'-bismonophosphate(4-) -> AMP(2-) + phosphate  (peroxisome)
   Genes: KAH1871540.1 or KAH1876413.1

878. acyl-CoA oxidase (1.3.3.6) (UF00656_X)
   dioxygen + octanoyl-CoA(4-) -> (2E)-octenoyl-CoA + hydrogen peroxide  (peroxisome)
   Genes: KAH1866341.1

879. acyl-CoA desaturase (1.14.19.1) (UF00435_x)
   2 ferrocytochrome b5 + 2 H+ + dioxygen + stearoyl-CoA(4-) -> (9Z)-oleoyl-CoA + 2 ferricytochrome b5 + 2 H2O  (peroxisome)
   Genes: KAH1880211.1

880. acyl-CoA oxidase (1.3.3.6) (UF00616_X)
   (9Z,12Z,15Z)-alpha-linolenoyl-CoA + dioxygen -> (2E,9Z,12Z,15Z)-alpha-linolenoyl-CoA + hydrogen peroxide  (peroxisome)
   Genes: KAH1866341.1

881. enoyl-CoA hydratase (4.2.1.17|4.2.1.74) (UF02024_X), EC 1.1.1.35, 2.3.1.16
   (2E,9Z,12Z,15Z)-alpha-linolenoyl-CoA + H2O + 2 H+ -> (R)-3-hydroxy-(9Z,12Z,15Z)-alpha-Linolenoyl-CoA  (peroxisome)
   Genes: KAH1883935.1 or KAH1884351.1 or KAH1880578.1 or KAH1865922.1

882. D-Aspartate:oxygen oxidoreductase (deaminating) (1.4.3.1|1.4.3.15) (UF00739_X)
   D-aspartate zwitterion + H2O + dioxygen -> hydrogen peroxide + ammonium + oxaloacetate(2-)  (peroxisome)
   Genes: KAH1886809.1

883. D-alanine:oxygen oxidoreductase (deaminating) (1.4.3.3|1.4.3.19)_0_0_0_1_0_0_0_0_1_0_0_0_0_1_0_0_0_0_1_0_0_0_0_1_0 (UF00750_X)
   D-alanine zwitterion + H2O + dioxygen -> hydrogen peroxide + ammonium + pyruvate  (peroxisome)
   Genes: KAH1886809.1 or KAH1866534.1

884. protoporphyrinogen-IX:oxygen oxidoreductase (1.3.3.4) (UF00615_M)
   3 dioxygen + protoporphyrinogen(2-) -> 3 hydrogen peroxide + protoporphyrin(2-)  (mitochondrion)
   Genes: KAH1871764.1

885. protoheme ferro-lyase (protoporphyrin-forming) (4.99.1.1) (UF02154_M)
   iron(2+) + protoporphyrin(2-) -> 2 H+ + ferroheme b  (mitochondrion)
   Genes: KAH1880963.1

886. Cytochrome c apocytochrome-c-lyase (4.4.1.17) (UF02146_M)
   ferroheme b <-> ferrocytochrome c  (mitochondrion)
   Genes: KAH1866127.1

887. ferrocytochrome-c:hydrogen-peroxide oxidoreductase (1.11.1.5) (UF00311_M)
   2 ferrocytochrome c + hydrogen peroxide -> 2 ferricytochrome c + 2 H2O  (mitochondrion)
   Genes: KAH1864851.1

888. Complex III (7.1.1.8) (UF02392_M), EC 1.10.2.2
   2 ferricytochrome c + 4 H+ + ubiquinol-6 -> 2 ferrocytochrome c + 4 H+ + ubiquinone-6  (mitochondrion)
   Genes: KAH1885475.1

889. Complex IV - Ferrocytochrome-c:oxygen oxidoreductase (1.7.2.1|1.9.3.1) (UF00806_M), EC 7.1.1.9
   4 ferrocytochrome c + 8 H+ + dioxygen -> 4 ferricytochrome c + 2 H2O + 4 H+  (mitochondrion)

890. pyruvate:2-oxobutanoate acetaldehydetransferase (decarboxylating) (2.2.1.6) (UF00866_M)
   2-oxobutanoate + H+ + pyruvate -> (S)-2-acetyl-2-hydroxybutanoate + CO2  (mitochondrion)
   Genes: KAH1868680.1

891. (1.1.1.86) (UF00271_M)
   (S)-2-acetyl-2-hydroxybutanoate + H+ + NADPH(4-) -> (2R,3R)-2,3-dihydroxy-3-methylpentanoate + NADP(3-)  (mitochondrion)
   Genes: KAH1887102.1

892. (R)-2.3-Dihydroxy-3-methylpentanoate hydro-lyase (4.2.1.9) (UF02116_M)
   (2R,3R)-2,3-dihydroxy-3-methylpentanoate -> (S)-3-methyl-2-oxopentanoate + H2O  (mitochondrion)
   Genes: KAH1888138.1

893. L-Isoleucine:2-oxoglutarate aminotransferase (2.6.1.42) (UF01221_M)
   (S)-3-methyl-2-oxopentanoate + L-glutamate -> 2-oxoglutarate + L-isoleucine zwitterion  (mitochondrion)
   Genes: KAH1877567.1 or KAH1870812.1 or KAH1875036.1

894. 2-Oxoglutarate dehydrogenase complex (1.2.4.2|1.8.1.4|2.3.1.40.5) (UF00554_M), EC 2.3.1.61
   2-oxoglutarate + coenzyme A(4-) + NAD(1-) -> CO2 + NADH(2-) + succinyl-CoA  (mitochondrion)
   Genes: KAH1865496.1

895. (S)-malate:NAD+ oxidoreductase (1.1.1.37|1.1.1.299) (UF00231_M)
   (S)-malate + NAD(1-) <-> H+ + NADH(2-) + oxaloacetate(2-)  (mitochondrion)
   Genes: KAH1868922.1 or KAH1873970.1

896. (1R.2S)-1-hydroxybutane-1.2.4-tricarboxylate:NAD+ oxidoreductase (decarboxylating);homoisocitrate:NAD+ oxidoreductase (decarboxylating) (1.1.1.87|1.1.1.286) (UF00273_M)
   (-)-homoisocitrate(3-) + NAD(1-) <-> 2-oxoadipate(2-) + CO2 + NADH(2-)  (mitochondrion)
   Genes: KAH1889082.1

897. (1.14.13.-) (UF00351_M)
   2-hexaprenyl-6-methoxy-3-methyl-1,4-benzoquinone + H+ + NADH(2-) + dioxygen -> 2-hexaprenyl-5-hydroxy-6-methoxy-3-methyl-1,4-benzoquinone + H2O + NAD(1-)  (mitochondrion)

898. S-adenosyl-L-methionine:2-hexaprenyl-3-methyl-5-hydroxy-6-methoxy-1.4-benzoquinone 3-O-methyltransferase (2.1.1.64) (UF00845_M)
   2-hexaprenyl-5-hydroxy-6-methoxy-3-methyl-1,4-benzoquinone + S-adenosyl-L-methionine zwitterion -> S-adenosyl-L-homocysteine zwitterion + 2 H+ + ubiquinone-6  (mitochondrion)
   Genes: KAH1865076.1

899. 3-hydroxyacyl-CoA dehydrogenase (1.1.1.35|1.1.1.211) (UF00154_M), EC 2.3.1.16
   (R)-3-hydroxy-decanoyl-CoA + NAD(1-) -> 3-oxo-decanoyl-CoA + H+ + NADH(2-)  (mitochondrion)
   Genes: KAH1883935.1 or KAH1884351.1 or KAH1880578.1 or KAH1865922.1

900. 3-ketoacyl-CoA thiolase (2.3.1.16) (UF00955_M)
   3-oxo-decanoyl-CoA + coenzyme A(4-) -> acetyl-CoA(4-) + octanoyl-CoA(4-)  (mitochondrion)
   Genes: KAH1883935.1 or KAH1884351.1 or KAH1880578.1 or KAH1865922.1

901. acetyl-CoA:L-glutamate N-acetyltransferase (2.3.1.1) (UF00872_M)
   acetyl-CoA(4-) + L-glutamate -> N-acetyl-L-glutamate(2-) + coenzyme A(4-) + H+  (mitochondrion)
   Genes: KAH1865473.1

902. ATP:N-acetyl-L-glutamate 5-phosphotransferase (2.7.2.8) (UF01407_M)
   N-acetyl-L-glutamate(2-) + ATP(4-) -> N-acetyl-L-glutamyl 5-phosphate + ADP(3-)  (mitochondrion)
   Genes: KAH1886265.1

903. N-acetyl-L-glutamate-5-semialdehyde:NADP+ 5-oxidoreductase (phosphrylating) (1.2.1.38) (UF00501_M)
   N-acetyl-L-glutamyl 5-phosphate + 2 H+ + NADPH(4-) -> N-acetyl-L-glutamate 5-semialdehyde + NADP(3-) + phosphate  (mitochondrion)
   Genes: KAH1886265.1

904. N2-Acetyl-L-ornithine:2-oxoglutarate aminotransferase (2.6.1.11) (UF01200_M)
   N-acetyl-L-glutamate 5-semialdehyde + L-glutamate -> N(2)-acetyl-L-ornithine zwitterion + 2-oxoglutarate + H+  (mitochondrion)
   Genes: KAH1887898.1

905. N2-Acetyl-L-ornithine:L-glutamate N-acetyltransferase (2.3.1.35) (UF00991_M)
   N(2)-acetyl-L-ornithine zwitterion + L-glutamate -> N-acetyl-L-glutamate(2-) + L-ornithinium(1+)  (mitochondrion)
   Genes: KAH1876309.1

906. L-ornithine ammonia-lyase (cyclizing L-proline-forming) (4.3.1.12) (UF02128_m)
   L-ornithinium(1+) -> ammonium + L-proline zwitterion  (mitochondrion)
   Genes: KAH1868361.1

907. L-Aspartate:2-oxoglutarate aminotransferase (2.6.1.1) (UF01196_M)
   L-glutamate + oxaloacetate(2-) <-> 2-oxoglutarate + L-aspartate  (mitochondrion)
   Genes: KAH1862794.1 or KAH1880626.1

908. 4-aminobutanoate:2-oxoglutarate aminotransferase (2.6.1.19) (UF01208_M)
   4-aminobutanoate + 2-oxoglutarate + H+ -> L-glutamate + succinicate semialdehyde(1-)  (mitochondrion)
   Genes: KAH1878572.1

909. L-Valine:2-oxoglutarate aminotransferase (2.6.1.6|2.6.1.42) (UF01230_M)
   3-methyl-2-oxobutanoate + L-glutamate -> 2-oxoglutarate + L-valine zwitterion  (mitochondrion)
   Genes: KAH1877567.1 or KAH1870812.1 or KAH1875036.1

910. L-Leucine:2-oxoglutarate aminotransferase (2.6.1.6|2.6.1.42|2.6.1.67) (UF01231_M)
   4-methyl-2-oxopentanoate + L-glutamate <-> 2-oxoglutarate + L-leucine zwitterion  (mitochondrion)
   Genes: KAH1877567.1 or KAH1870812.1 or KAH1875036.1

911. succinate-semialdehyde:NADP+ oxidoreductase (1.2.1.16|1.2.1.79) (UF00473_M)
   H2O + NADP(3-) + succinicate semialdehyde(1-) -> 2 H+ + NADPH(4-) + succinate(2-)  (mitochondrion)
   Genes: KAH1889523.1

912. (R)-2.3-dihydroxy-3-methylbutanoate:NADP+ oxidoreductase (isomerizing) (1.1.1.86|1.1.1.383) (UF00272_M)
   (S)-2-acetolactate + NADPH(4-) -> (R)-2,3-dihydroxy-3-methylbutanoate + NADP(3-)  (mitochondrion)
   Genes: KAH1887102.1

913. (R)-2.3-Dihydroxy-3-methylbutanoate hydro-lyase (4.2.1.9) (UF02115_M)
   (R)-2,3-dihydroxy-3-methylbutanoate -> 3-methyl-2-oxobutanoate + H2O  (mitochondrion)
   Genes: KAH1888138.1

914. 5.10-Methylenetetrahydrofolate:3-methyl-2-oxobutanoate hydroxymethyltransferase (2.1.2.11) (UF00853_M)
   3-methyl-2-oxobutanoate + H2O + (6R)-5,10-methylenetetrahydrofolate(2-) -> 2-dehydropantoate + (6S)-5,6,7,8-tetrahydrofolate  (mitochondrion)
   Genes: KAH1876424.1

915. glycine cleavage system (1.4.4.2|1.8.1.4|2.1.2.10) (UF00759_m)
   glycine zwitterion + NAD(1-) + (6S)-5,6,7,8-tetrahydrofolate <-> CO2 + (6R)-5,10-methylenetetrahydrofolate(2-) + NADH(2-) + ammonium  (mitochondrion)
   Genes: KAH1888542.1

916. dihydrofolate:NAD+ oxidoreductase (1.5.1.3) (UF00767_M)
   dihydrofolate(2-) + NAD(1-) <-> folate(2-) + H+ + NADH(2-)  (mitochondrion)
   Genes: KAH1887394.1

917. dihydrofolate:NADP+ oxidoreductase (1.5.1.3) (UF00768_M)
   folate(2-) + H+ + NADPH(4-) -> dihydrofolate(2-) + NADP(3-)  (mitochondrion)
   Genes: KAH1887394.1

918. 5.6.7.8-tetrahydrofolate:NADP+ oxidoreductase (1.5.1.3) (UF00770_M)
   dihydrofolate(2-) + H+ + NADPH(4-) -> NADP(3-) + (6S)-5,6,7,8-tetrahydrofolate  (mitochondrion)
   Genes: KAH1887394.1

919. Isocitrate:NADP+ oxidoreductase (decarboxylating) (1.1.1.42) (UF00251_M)
   isocitric acid + NADP(3-) -> 2-oxoglutarate + CO2 + NADPH(4-)  (mitochondrion)
   Genes: KAH1881667.1

920. (1.14.13.-) (UF00348_M)
   3-hexaprenyl-4-aminobenzoate + H+ + NADPH(4-) + dioxygen -> 3-hexaprenyl-4,5-dihydroxybenzoate + H2O + NADP(3-)  (mitochondrion)

921. S-adenosyl-L-methionine:3-hexaprenyl-4.5-dihydroxylate O-methyltransferase (2.1.1.114) (UF00827_M)
   3-hexaprenyl-4,5-dihydroxybenzoate + S-adenosyl-L-methionine zwitterion -> 3-hexaprenyl-4-hydroxy-5-methoxybenzoate + S-adenosyl-L-homocysteine zwitterion + H+  (mitochondrion)
   Genes: KAH1865076.1

922. carboxy lyase (4.1.1.-) (UF01869_M)
   3-hexaprenyl-4-hydroxy-5-methoxybenzoate -> 2-hexaprenyl-6-methoxyphenol + CO2  (mitochondrion)

923. (1.14.13.-) (UF00370_M)
   2-hexaprenyl-6-methoxyphenol + dioxygen -> 2-Hexaprenyl-6-methoxy-1,4-benzoquinone + H2O  (mitochondrion)

924. (2.1.1.201) (UF00838_M)
   2-Hexaprenyl-6-methoxy-1,4-benzoquinone + S-adenosyl-L-methionine zwitterion -> 2-hexaprenyl-6-methoxy-3-methyl-1,4-benzoquinone + S-adenosyl-L-homocysteine zwitterion + 2 H+  (mitochondrion)
   Genes: KAH1868354.1

925. 2.4-dienoyl-CoA reductase (NADPH) (1.3.1.34) (UF00588_M)
   (2E,4Z,7Z)-decatrienoyl-CoA + H+ + NADPH(4-) -> (3E,7Z)-decadienoyl-CoA + NADP(3-)  (mitochondrion)
   Genes: KAH1880938.1

926. Delta3-Delta2-enoyl-CoA isomerase (5.3.3.8) (UF02188_M)
   (3E,7Z)-decadienoyl-CoA <-> (2E,7Z)-decadienoyl-CoA  (mitochondrion)
   Genes: KAH1889887.1

927. enoyl-CoA hydratase (4.2.1.17|4.2.1.74) (UF02032_M), EC 1.1.1.35, 2.3.1.16
   (2E,7Z)-decadienoyl-CoA + H2O -> (R)-3-hydroxy-(7Z)-decenoyl-CoA  (mitochondrion)
   Genes: KAH1883935.1 or KAH1884351.1 or KAH1880578.1 or KAH1865922.1

928. 3-hydroxyacyl-CoA dehydrogenase (1.1.1.35|1.1.1.211) (UF00179_M), EC 2.3.1.16
   (R)-3-hydroxy-(7Z)-decenoyl-CoA + NAD(1-) -> 3-oxo-(7Z)-decenoyl-CoA + H+ + NADH(2-)  (mitochondrion)
   Genes: KAH1883935.1 or KAH1884351.1 or KAH1880578.1 or KAH1865922.1

929. 3-ketoacyl-CoA thiolase (2.3.1.16) (UF00913_M)
   3-oxo-(7Z)-decenoyl-CoA + coenzyme A(4-) -> (5Z)-octenoyl-CoA + acetyl-CoA(4-) + 2 H+  (mitochondrion)
   Genes: KAH1883935.1 or KAH1884351.1 or KAH1880578.1 or KAH1865922.1

930. medium-chain acyl-CoA dehydrogenase (1.3.8.8|1.3.8.7) (UF00688_M)
   (5Z)-octenoyl-CoA + FAD(3-) + H+ -> (2E,5Z)-octadienoyl-CoA + FADH2(2-)  (mitochondrion)
   Genes: KAH1878553.1

931. enoyl-CoA hydratase (4.2.1.17|4.2.1.74) (UF02046_M), EC 1.1.1.35, 2.3.1.16
   (2E,5Z)-octadienoyl-CoA + H2O + 2 H+ -> (R)-3-hydroxy-(5Z)-octenoyl-CoA  (mitochondrion)
   Genes: KAH1883935.1 or KAH1884351.1 or KAH1880578.1 or KAH1865922.1

932. 3-hydroxyacyl-CoA dehydrogenase (1.1.1.35|1.1.1.211) (UF00195_M), EC 2.3.1.16
   (R)-3-hydroxy-(5Z)-octenoyl-CoA + NAD(1-) -> 3-oxo-(5Z)-octenoyl-CoA + 3 H+ + NADH(2-)  (mitochondrion)
   Genes: KAH1883935.1 or KAH1884351.1 or KAH1880578.1 or KAH1865922.1

933. 3-ketoacyl-CoA thiolase (2.3.1.16) (UF00927_M)
   3-oxo-(5Z)-octenoyl-CoA + coenzyme A(4-) -> (3Z)-hexenoyl-CoA + acetyl-CoA(4-)  (mitochondrion)
   Genes: KAH1883935.1 or KAH1884351.1 or KAH1880578.1 or KAH1865922.1

934. Delta3-Delta2-enoyl-CoA isomerase (5.3.3.8) (UF02211_M)
   (3Z)-hexenoyl-CoA <-> (2E)-hexenoyl-CoA  (mitochondrion)
   Genes: KAH1889887.1

935. enoyl-CoA hydratase (4.2.1.17|4.2.1.74) (UF02074_M), EC 1.1.1.35, 2.3.1.16
   (2E)-hexenoyl-CoA + H2O -> (R)-3-hydroxy-hexanoyl-CoA  (mitochondrion)
   Genes: KAH1883935.1 or KAH1884351.1 or KAH1880578.1 or KAH1865922.1

936. 3-hydroxyacyl-CoA dehydrogenase (1.1.1.35|1.1.1.211) (UF00157_M), EC 2.3.1.16
   (R)-3-hydroxy-hexanoyl-CoA + NAD(1-) -> 3-oxo-hexanoyl-CoA + H+ + NADH(2-)  (mitochondrion)
   Genes: KAH1883935.1 or KAH1884351.1 or KAH1880578.1 or KAH1865922.1

937. 3-ketoacyl-CoA thiolase (2.3.1.16) (UF00951_M)
   3-oxo-hexanoyl-CoA + coenzyme A(4-) -> acetyl-CoA(4-) + butyryl-CoA(4-)  (mitochondrion)
   Genes: KAH1883935.1 or KAH1884351.1 or KAH1880578.1 or KAH1865922.1

938. acetyl-CoA:oxaloacetate C-acetyltransferase (thioester-hydrolysing) (2.3.3.1|2.3.3.3|2.3.3.16) (UF01062_M)
   acetyl-CoA(4-) + H2O + oxaloacetate(2-) -> citrate(3-) + coenzyme A(4-) + H+  (mitochondrion)
   Genes: KAH1863350.1 or KAH1889930.1 or KAH1865104.1

939. citrate hydro-lyase (cis-aconitate-forming) (4.2.1.3) (UF02094_M)
   citrate(3-) -> cis-aconitate(3-) + H2O  (mitochondrion)
   Genes: KAH1888927.1

940. isocitrate hydro-lyase (cis-aconitate-forming) (4.2.1.3) (UF02095_M)
   cis-aconitate(3-) + H2O <-> isocitric acid  (mitochondrion)
   Genes: KAH1888927.1

941. isocitrate:NAD+ oxidoreductase (decarboxylating) (1.1.1.41|1.1.1.286) (UF00248_M)
   isocitric acid + NAD(1-) -> 2-oxoglutarate + CO2 + NADH(2-)  (mitochondrion)
   Genes: KAH1883921.1 or KAH1870746.1

942. NADH:ubiquinone oxidoreductase (1.6.5.2|1.6.5.9|1.6.5.11 ) (UF00799_M)
   H+ + NADH(2-) + ubiquinone-6 -> NAD(1-) + ubiquinol-6  (mitochondrion)
   Genes: KAH1884129.1

943. 3-hydroxyacyl-CoA dehydrogenase (1.1.1.35|1.1.1.211) (UF00155_M), EC 2.3.1.16
   (R)-3-hydroxy-lauroyl-CoA + NAD(1-) -> 3-oxo-lauroyl-CoA + H+ + NADH(2-)  (mitochondrion)
   Genes: KAH1883935.1 or KAH1884351.1 or KAH1880578.1 or KAH1865922.1

944. 3-ketoacyl-CoA thiolase (2.3.1.16) (UF00956_M)
   3-oxo-lauroyl-CoA + coenzyme A(4-) -> acetyl-CoA(4-) + decanoyl-CoA  (mitochondrion)
   Genes: KAH1883935.1 or KAH1884351.1 or KAH1880578.1 or KAH1865922.1

945. 3-ketoacyl-CoA thiolase (2.3.1.16) (UF00881_M)
   3-oxo-(4E)-undecenoyl-CoA + coenzyme A(4-) <-> (2E)-nonenoyl-CoA + acetyl-CoA(4-) + 2 H+  (mitochondrion)
   Genes: KAH1883935.1 or KAH1884351.1 or KAH1880578.1 or KAH1865922.1

946. enoyl-CoA hydratase (4.2.1.17|4.2.1.74) (UF02064_M), EC 1.1.1.35, 2.3.1.16
   (2E)-nonenoyl-CoA + H2O -> (R)-3-hydroxy-nonanoyl-CoA  (mitochondrion)
   Genes: KAH1883935.1 or KAH1884351.1 or KAH1880578.1 or KAH1865922.1

947. 3-hydroxyacyl-CoA dehydrogenase (1.1.1.35|1.1.1.211) (UF00203_M), EC 2.3.1.16
   (R)-3-hydroxy-nonanoyl-CoA + NAD(1-) -> 3-oxo-nonanoyl-CoA + H+ + NADH(2-)  (mitochondrion)
   Genes: KAH1883935.1 or KAH1884351.1 or KAH1880578.1 or KAH1865922.1

948. 3-ketoacyl-CoA thiolase (2.3.1.16) (UF00945_M)
   3-oxo-nonanoyl-CoA + coenzyme A(4-) -> acetyl-CoA(4-) + heptanoyl-CoA  (mitochondrion)
   Genes: KAH1883935.1 or KAH1884351.1 or KAH1880578.1 or KAH1865922.1

949. medium-chain acyl-CoA dehydrogenase (1.3.8.7|1.3.8.8) (UF00678_M)
   FAD(3-) + heptanoyl-CoA -> (2E)-heptenoyl-CoA + FADH2(2-) + H+  (mitochondrion)
   Genes: KAH1878553.1

950. enoyl-CoA hydratase (4.2.1.17|4.2.1.74) (UF02063_M), EC 1.1.1.35, 2.3.1.16
   (2E)-heptenoyl-CoA + H2O + 2 H+ -> (R)-3-hydroxy-heptanoyl-CoA  (mitochondrion)
   Genes: KAH1883935.1 or KAH1884351.1 or KAH1880578.1 or KAH1865922.1

951. 3-hydroxyacyl-CoA dehydrogenase (1.1.1.35|1.1.1.211) (UF00204_M), EC 2.3.1.16
   (R)-3-hydroxy-heptanoyl-CoA + NAD(1-) -> 3-oxo-heptanoyl-CoA + H+ + NADH(2-)  (mitochondrion)
   Genes: KAH1883935.1 or KAH1884351.1 or KAH1880578.1 or KAH1865922.1

952. 3-ketoacyl-CoA thiolase (2.3.1.16) (UF00944_M)
   3-oxo-heptanoyl-CoA + coenzyme A(4-) -> acetyl-CoA(4-) + pentanoyl-CoA(4-)  (mitochondrion)
   Genes: KAH1883935.1 or KAH1884351.1 or KAH1880578.1 or KAH1865922.1

953. short-chain acyl-CoA dehydrogenase (1.3.8.1) (UF00668_M)
   FAD(3-) + H+ + pentanoyl-CoA(4-) -> (2E)-pentenoyl-CoA + FADH2(2-)  (mitochondrion)

954. enoyl-CoA hydratase (4.2.1.17|4.2.1.74) (UF02062_M), EC 1.1.1.35, 2.3.1.16
   (2E)-pentenoyl-CoA + H2O -> (R)-3-hydroxy-pentanoyl-CoA  (mitochondrion)
   Genes: KAH1883935.1 or KAH1884351.1 or KAH1880578.1 or KAH1865922.1

955. 3-hydroxyacyl-CoA dehydrogenase (1.1.1.35|1.1.1.211) (UF00205_M), EC 2.3.1.16
   (R)-3-hydroxy-pentanoyl-CoA + NAD(1-) -> 3-oxo-pentanoyl-CoA + H+ + NADH(2-)  (mitochondrion)
   Genes: KAH1883935.1 or KAH1884351.1 or KAH1880578.1 or KAH1865922.1

956. 3-ketoacyl-CoA thiolase (2.3.1.16) (UF00943_M)
   3-oxo-pentanoyl-CoA + coenzyme A(4-) -> acetyl-CoA(4-) + propionyl-CoA(4-)  (mitochondrion)
   Genes: KAH1883935.1 or KAH1884351.1 or KAH1880578.1 or KAH1865922.1

957. propanoyl-CoA:formate C-propanoyltransferase (2.3.1.54) (UF01038_m)
   2-oxobutanoate + coenzyme A(4-) <-> formate + propionyl-CoA(4-)  (mitochondrion)

958. formate:NAD+ oxidoreductase (1.2.1.2|1.17.1.9) (UF00477_M)
   formate + NAD(1-) -> CO2 + NADH(2-)  (mitochondrion)
   Genes: KAH1889797.1

959. D-Mannitol:NAD+ 2-oxidoreductase (1.1.1.67) (UF00260_m)
   D-mannitol + NAD(1-) <-> D-fructose + H+ + NADH(2-)  (mitochondrion)
   Genes: KAH1877911.1

960. D-Mannitol:NAD+ 2-oxidoreductase (1.1.1.11|1.1.1.67) (UF00049_m)
   D-fructose + H+ + NADPH(4-) -> D-mannitol + NADP(3-)  (mitochondrion)
   Genes: KAH1877911.1

961. 5.6.7.8-tetrahydrofolate:NAD+ oxidoreductase (1.5.1.3) (UF00771_m)
   NAD(1-) + (6S)-5,6,7,8-tetrahydrofolate <-> dihydrofolate(2-) + H+ + NADH(2-)  (mitochondrion)
   Genes: KAH1887394.1

962. NADH:ferricytochrome-b5 oxidoreductase (1.6.2.2) (UF00793_m)
   2 ferricytochrome b5 + NADH(2-) <-> 2 ferrocytochrome b5 + H+ + NAD(1-)  (mitochondrion)
   Genes: KAH1870633.1 or KAH1885428.1

963. acyl-CoA desaturase (1.14.19.1) (UF00433_m)
   2 ferrocytochrome b5 + 2 H+ + dioxygen + palmitoyl-CoA(4-) -> (9Z)-palmitoleoyl-CoA + 2 ferricytochrome b5 + 2 H2O  (mitochondrion)
   Genes: KAH1880211.1

964. long-chain acyl-CoA dehydrogenase (1.3.8.8|1.3.8.7|1.3.8.9) (UF00692_M)
   (9Z)-palmitoleoyl-CoA + FAD(3-) -> (2E,9Z)-hexadecadienoyl-CoA + FADH2(2-) + H+  (mitochondrion)
   Genes: KAH1878553.1

965. enoyl-CoA hydratase (4.2.1.17|4.2.1.74) (UF02017_M), EC 1.1.1.35, 2.3.1.16
   (2E,9Z)-hexadecadienoyl-CoA + H2O -> (R)-3-hydroxy-(9Z)-hexadecenoyl-CoA  (mitochondrion)
   Genes: KAH1883935.1 or KAH1884351.1 or KAH1880578.1 or KAH1865922.1

966. 3-hydroxyacyl-CoA dehydrogenase (1.1.1.35|1.1.1.211) (UF00167_M), EC 2.3.1.16
   (R)-3-hydroxy-(9Z)-hexadecenoyl-CoA + NAD(1-) -> 3-oxo-(9Z)-palmitoleoyl-CoA + H+ + NADH(2-)  (mitochondrion)
   Genes: KAH1883935.1 or KAH1884351.1 or KAH1880578.1 or KAH1865922.1

967. 3-ketoacyl-CoA thiolase (2.3.1.16) (UF00942_M)
   3-oxo-(9Z)-palmitoleoyl-CoA + coenzyme A(4-) + 2 H+ -> (7Z)-tetradecenoyl-CoA + acetyl-CoA(4-)  (mitochondrion)
   Genes: KAH1883935.1 or KAH1884351.1 or KAH1880578.1 or KAH1865922.1

968. long-chain acyl-CoA dehydrogenase (1.3.8.8|1.3.8.7|1.3.8.9) (UF00693_M)
   (7Z)-tetradecenoyl-CoA + FAD(3-) -> (2E,7Z)-tetradecadienoyl-CoA + FADH2(2-) + H+  (mitochondrion)
   Genes: KAH1878553.1

969. enoyl-CoA hydratase (4.2.1.17|4.2.1.74) (UF02018_M), EC 1.1.1.35, 2.3.1.16
   (2E,7Z)-tetradecadienoyl-CoA + H2O -> (R)-3-hydroxy-(7Z)-tetradecenoyl-CoA  (mitochondrion)
   Genes: KAH1883935.1 or KAH1884351.1 or KAH1880578.1 or KAH1865922.1

970. 3-hydroxyacyl-CoA dehydrogenase (1.1.1.35|1.1.1.211) (UF00168_M), EC 2.3.1.16
   (R)-3-hydroxy-(7Z)-tetradecenoyl-CoA + NAD(1-) -> 3-oxo-(7Z)-tetradecenoyl-CoA + H+ + NADH(2-)  (mitochondrion)
   Genes: KAH1883935.1 or KAH1884351.1 or KAH1880578.1 or KAH1865922.1

971. 3-ketoacyl-CoA thiolase (2.3.1.16) (UF00941_M)
   3-oxo-(7Z)-tetradecenoyl-CoA + coenzyme A(4-) -> (5Z)-dodecenoyl-CoA + acetyl-CoA(4-)  (mitochondrion)
   Genes: KAH1883935.1 or KAH1884351.1 or KAH1880578.1 or KAH1865922.1

972. medium-chain acyl-CoA dehydrogenase (1.3.8.8|1.3.8.7) (UF00687_M)
   (5Z)-dodecenoyl-CoA + FAD(3-) -> (2E,5Z)-dodecadienoyl-CoA + FADH2(2-) + H+  (mitochondrion)
   Genes: KAH1878553.1

973. enoyl-CoA hydratase (4.2.1.17|4.2.1.74) (UF02019_M), EC 1.1.1.35, 2.3.1.16
   (2E,5Z)-dodecadienoyl-CoA + H2O -> (R)-3-hydroxy-(5Z)-dodecenoyl-CoA  (mitochondrion)
   Genes: KAH1883935.1 or KAH1884351.1 or KAH1880578.1 or KAH1865922.1

974. 3-hydroxyacyl-CoA dehydrogenase (1.1.1.35|1.1.1.211) (UF00210_M), EC 2.3.1.16
   (R)-3-hydroxy-(5Z)-dodecenoyl-CoA + NAD(1-) -> 3-oxo-(5Z)-dodecenoyl-CoA + H+ + NADH(2-)  (mitochondrion)
   Genes: KAH1883935.1 or KAH1884351.1 or KAH1880578.1 or KAH1865922.1

975. 3-ketoacyl-CoA thiolase (2.3.1.16) (UF00900_M)
   3-oxo-(5Z)-dodecenoyl-CoA + coenzyme A(4-) -> (3Z)-decenoyl-CoA + acetyl-CoA(4-)  (mitochondrion)
   Genes: KAH1883935.1 or KAH1884351.1 or KAH1880578.1 or KAH1865922.1

976. Delta3-Delta2-enoyl-CoA isomerase (5.3.3.8) (UF02189_M)
   (3Z)-decenoyl-CoA <-> (2E)-decenoyl-CoA  (mitochondrion)
   Genes: KAH1889887.1

977. enoyl-CoA hydratase (4.2.1.17|4.2.1.74) (UF02079_M), EC 1.1.1.35, 2.3.1.16
   (2E)-decenoyl-CoA + H2O -> (R)-3-hydroxy-decanoyl-CoA  (mitochondrion)
   Genes: KAH1883935.1 or KAH1884351.1 or KAH1880578.1 or KAH1865922.1

978. Electron-transferring-flavoprotein:ubiquinone oxidoreductase (1.5.5.1) (UF00789_M)
   FADH2(2-) + ubiquinone-6 <-> FAD(3-) + H+ + ubiquinol-6  (mitochondrion)
   Genes: KAH1864390.1

979. decanoyl-CoA:electron-transfer flavoprotein 2.3-oxidoreductase (1.3.8.7|1.3.8.8) (UF00675_M)
   decanoyl-CoA + FAD(3-) + H+ -> (2E)-decenoyl-CoA + FADH2(2-)  (mitochondrion)
   Genes: KAH1878553.1

980. lauroyl-CoA:electron-transfer flavoprotein 2.3-oxidoreductase (1.3.8.7|1.3.8.8) (UF00676_M)
   dodecanoyl-CoA + FAD(3-) -> (2E)-dodecenoyl-CoA + FADH2(2-) + H+  (mitochondrion)
   Genes: KAH1878553.1

981. enoyl-CoA hydratase (4.2.1.17|4.2.1.74) (UF02080_M), EC 1.1.1.35, 2.3.1.16
   (2E)-dodecenoyl-CoA + H2O + 2 H+ -> (R)-3-hydroxy-lauroyl-CoA  (mitochondrion)
   Genes: KAH1883935.1 or KAH1884351.1 or KAH1880578.1 or KAH1865922.1

982. palmitoyl-CoA:electron-transfer flavoprotein 2.3-oxidoreductase (1.3.8.7|1.3.8.8|1.3.8.9) (UF00680_M)
   FAD(3-) + H+ + palmitoyl-CoA(4-) -> (2E)-hexadecenoyl-CoA + FADH2(2-)  (mitochondrion)
   Genes: KAH1878553.1

983. enoyl-CoA hydratase (4.2.1.17|4.2.1.74) (UF02082_M), EC 1.1.1.35, 2.3.1.16
   (2E)-hexadecenoyl-CoA + H2O -> (R)-3-hydroxy-palmitoyl-CoA  (mitochondrion)
   Genes: KAH1883935.1 or KAH1884351.1 or KAH1880578.1 or KAH1865922.1

984. 3-hydroxyacyl-CoA dehydrogenase (1.1.1.35|1.1.1.211) (UF00156_M), EC 2.3.1.16
   (R)-3-hydroxy-palmitoyl-CoA + NAD(1-) -> 3-oxo-palmitoyl-CoA + H+ + NADH(2-)  (mitochondrion)
   Genes: KAH1883935.1 or KAH1884351.1 or KAH1880578.1 or KAH1865922.1

985. 3-ketoacyl-CoA thiolase (2.3.1.16) (UF00958_M)
   3-oxo-palmitoyl-CoA + coenzyme A(4-) -> acetyl-CoA(4-) + myristoyl-CoA(4-)  (mitochondrion)
   Genes: KAH1883935.1 or KAH1884351.1 or KAH1880578.1 or KAH1865922.1

986. long-chain acyl-CoA dehydrogenase (1.3.8.8|1.3.8.7) (UF00691_M)
   FAD(3-) + H+ + myristoyl-CoA(4-) -> (2E)-tetradecenoyl-CoA + FADH2(2-)  (mitochondrion)
   Genes: KAH1878553.1

987. enoyl-CoA hydratase (4.2.1.17|4.2.1.74) (UF02081_M), EC 1.1.1.35, 2.3.1.16
   (2E)-tetradecenoyl-CoA + H2O -> (S)-3-hydroxytetradecanoyl-CoA  (mitochondrion)
   Genes: KAH1883935.1 or KAH1884351.1 or KAH1880578.1 or KAH1865922.1

988. 3-hydroxyacyl-CoA dehydrogenase (1.1.1.35|1.1.1.211) (UF00160_M), EC 2.3.1.16
   (S)-3-hydroxytetradecanoyl-CoA + NAD(1-) -> 3-oxo-tetradecanoyl-CoA + H+ + NADH(2-)  (mitochondrion)
   Genes: KAH1883935.1 or KAH1884351.1 or KAH1880578.1 or KAH1865922.1

989. 3-ketoacyl-CoA thiolase (2.3.1.16) (UF00957_M)
   3-oxo-tetradecanoyl-CoA + coenzyme A(4-) + 2 H+ -> acetyl-CoA(4-) + dodecanoyl-CoA  (mitochondrion)
   Genes: KAH1883935.1 or KAH1884351.1 or KAH1880578.1 or KAH1865922.1

990. medium-chain acyl-CoA dehydrogenase (1.3.8.8|1.3.8.7) (UF00689_M)
   FAD(3-) + H+ + hexanoyl-CoA(4-) -> (2E)-hexenoyl-CoA + FADH2(2-)  (mitochondrion)
   Genes: KAH1878553.1

991. medium-chain acyl-CoA dehydrogenase (1.3.8.8|1.3.8.7) (UF00690_M)
   FAD(3-) + H+ + octanoyl-CoA(4-) -> (2E)-octenoyl-CoA + FADH2(2-)  (mitochondrion)
   Genes: KAH1878553.1

992. enoyl-CoA hydratase (4.2.1.17|4.2.1.74) (UF02078_M), EC 1.1.1.35, 2.3.1.16
   (2E)-octenoyl-CoA + H2O + 2 H+ -> (R)-3-hydroxy-octanoyl-CoA  (mitochondrion)
   Genes: KAH1883935.1 or KAH1884351.1 or KAH1880578.1 or KAH1865922.1

993. 3-hydroxyacyl-CoA dehydrogenase (1.1.1.35|1.1.1.211) (UF00158_M), EC 2.3.1.16
   (R)-3-hydroxy-octanoyl-CoA + NAD(1-) -> 3-oxo-octanoyl-CoA + 3 H+ + NADH(2-)  (mitochondrion)
   Genes: KAH1883935.1 or KAH1884351.1 or KAH1880578.1 or KAH1865922.1

994. 3-ketoacyl-CoA thiolase (2.3.1.16) (UF00954_M)
   3-oxo-octanoyl-CoA + coenzyme A(4-) -> acetyl-CoA(4-) + hexanoyl-CoA(4-)  (mitochondrion)
   Genes: KAH1883935.1 or KAH1884351.1 or KAH1880578.1 or KAH1865922.1

995. very-long-chain acyl-CoA dehydrogenase (1.3.8.8|1.3.8.7|1.3.8.9) (UF00698_M)
   (9Z,12Z,15Z)-alpha-linolenoyl-CoA + FAD(3-) + H+ -> (2E,9Z,12Z,15Z)-alpha-linolenoyl-CoA + FADH2(2-)  (mitochondrion)
   Genes: KAH1878553.1

996. enoyl-CoA hydratase (4.2.1.17|4.2.1.74) (UF02024_M), EC 1.1.1.35, 2.3.1.16
   (2E,9Z,12Z,15Z)-alpha-linolenoyl-CoA + H2O + 2 H+ -> (R)-3-hydroxy-(9Z,12Z,15Z)-alpha-Linolenoyl-CoA  (mitochondrion)
   Genes: KAH1883935.1 or KAH1884351.1 or KAH1880578.1 or KAH1865922.1

997. 3-hydroxyacyl-CoA dehydrogenase (1.1.1.35|1.1.1.211) (UF00173_M), EC 2.3.1.16
   (R)-3-hydroxy-(9Z,12Z,15Z)-alpha-Linolenoyl-CoA + NAD(1-) -> 3-oxo-(9Z,12Z,15Z)-alpha-Linolenoyl-CoA + H+ + NADH(2-)  (mitochondrion)
   Genes: KAH1883935.1 or KAH1884351.1 or KAH1880578.1 or KAH1865922.1

998. 3-ketoacyl-CoA thiolase (2.3.1.16) (UF00905_M)
   3-oxo-(9Z,12Z,15Z)-alpha-Linolenoyl-CoA + coenzyme A(4-) -> (7Z,10Z,13Z)-hexadecatrienoyl-CoA + acetyl-CoA(4-)  (mitochondrion)
   Genes: KAH1883935.1 or KAH1884351.1 or KAH1880578.1 or KAH1865922.1

999. long-chain acyl-CoA dehydrogenase (1.3.8.8|1.3.8.7|1.3.8.9) (UF00699_M)
   (7Z,10Z,13Z)-hexadecatrienoyl-CoA + FAD(3-) -> (2E,7Z,10Z,13Z)-hexadecatetraenoyl-CoA + FADH2(2-) + H+  (mitochondrion)
   Genes: KAH1878553.1

1000. enoyl-CoA hydratase (4.2.1.17|4.2.1.74) (UF02027_M), EC 1.1.1.35, 2.3.1.16
   (2E,7Z,10Z,13Z)-hexadecatetraenoyl-CoA + H2O -> (R)-3-hydroxy-(7Z,10Z,13Z)-hexadecatrienoyl-CoA  (mitochondrion)
   Genes: KAH1883935.1 or KAH1884351.1 or KAH1880578.1 or KAH1865922.1

1001. 3-hydroxyacyl-CoA dehydrogenase (1.1.1.35|1.1.1.211) (UF00176_M), EC 2.3.1.16
   (R)-3-hydroxy-(7Z,10Z,13Z)-hexadecatrienoyl-CoA + NAD(1-) -> 3-oxo-(7Z,10Z,13Z)-hexadecatrienoyl-CoA + H+ + NADH(2-)  (mitochondrion)
   Genes: KAH1883935.1 or KAH1884351.1 or KAH1880578.1 or KAH1865922.1

1002. 3-ketoacyl-CoA thiolase (2.3.1.16) (UF00908_M)
   3-oxo-(7Z,10Z,13Z)-hexadecatrienoyl-CoA + coenzyme A(4-) -> (5Z,8Z,11Z)-tetradecatrienoyl-CoA + acetyl-CoA(4-)  (mitochondrion)
   Genes: KAH1883935.1 or KAH1884351.1 or KAH1880578.1 or KAH1865922.1

1003. long-chain acyl-CoA dehydrogenase (1.3.8.8|1.3.8.7|1.3.8.9) (UF00700_M)
   (5Z,8Z,11Z)-tetradecatrienoyl-CoA + FAD(3-) -> (2E,5Z,8Z,11Z)-tetradecatetraenoyl-CoA + FADH2(2-) + H+  (mitochondrion)
   Genes: KAH1878553.1

1004. enoyl-CoA hydratase (4.2.1.17|4.2.1.74) (UF02044_M), EC 1.1.1.35, 2.3.1.16
   (2E,5Z,8Z,11Z)-tetradecatetraenoyl-CoA + H2O -> (R)-3-hydroxy-(5Z,8Z,11Z)-tetradecatrienoyl-CoA  (mitochondrion)
   Genes: KAH1883935.1 or KAH1884351.1 or KAH1880578.1 or KAH1865922.1

1005. 3-hydroxyacyl-CoA dehydrogenase (1.1.1.35|1.1.1.211) (UF00192_M), EC 2.3.1.16
   (R)-3-hydroxy-(5Z,8Z,11Z)-tetradecatrienoyl-CoA + NAD(1-) -> 3-oxo-(5Z,8Z,11Z)-tetradecatrienoyl-CoA + NADH(2-)  (mitochondrion)
   Genes: KAH1883935.1 or KAH1884351.1 or KAH1880578.1 or KAH1865922.1

1006. 3-ketoacyl-CoA thiolase (2.3.1.16) (UF00925_M)
   3-oxo-(5Z,8Z,11Z)-tetradecatrienoyl-CoA + coenzyme A(4-) -> (3Z,6Z,9Z)-dodecatrienoyl-CoA + acetyl-CoA(4-)  (mitochondrion)
   Genes: KAH1883935.1 or KAH1884351.1 or KAH1880578.1 or KAH1865922.1

1007. Delta3-Delta2-enoyl-CoA isomerase (5.3.3.8) (UF02209_M)
   (3Z,6Z,9Z)-dodecatrienoyl-CoA <-> (2E,6Z,9Z)-dodecatrienoyl-CoA  (mitochondrion)
   Genes: KAH1889887.1

1008. enoyl-CoA hydratase (4.2.1.17|4.2.1.74) (UF02030_M), EC 1.1.1.35, 2.3.1.16
   (2E,6Z,9Z)-dodecatrienoyl-CoA + H2O -> (R)-3-hydroxy-(6Z,9Z)-dodecadienoyl-CoA  (mitochondrion)
   Genes: KAH1883935.1 or KAH1884351.1 or KAH1880578.1 or KAH1865922.1

1009. 3-hydroxyacyl-CoA dehydrogenase (1.1.1.35|1.1.1.211) (UF00193_M), EC 2.3.1.16
   (R)-3-hydroxy-(6Z,9Z)-dodecadienoyl-CoA + H+ + NAD(1-) -> 3-oxo-(6Z,9Z)-dodecadienoyl-CoA + NADH(2-)  (mitochondrion)
   Genes: KAH1883935.1 or KAH1884351.1 or KAH1880578.1 or KAH1865922.1

1010. 3-ketoacyl-CoA thiolase (2.3.1.16) (UF00911_M)
   3-oxo-(6Z,9Z)-dodecadienoyl-CoA + coenzyme A(4-) -> (4Z,7Z)-decadienoyl-CoA + acetyl-CoA(4-)  (mitochondrion)
   Genes: KAH1883935.1 or KAH1884351.1 or KAH1880578.1 or KAH1865922.1

1011. medium-chain acyl-CoA dehydrogenase (1.3.8.8|1.3.8.7|1.3.8.9) (UF00701_M)
   (4Z,7Z)-decadienoyl-CoA + FAD(3-) -> (2E,4Z,7Z)-decatrienoyl-CoA + FADH2(2-) + H+  (mitochondrion)
   Genes: KAH1878553.1

1012. long-chain acyl-CoA dehydrogenase (1.3.8.8|1.3.8.7|1.3.8.9) (UF00716_M)
   FAD(3-) + H+ + stearoyl-CoA(4-) -> (2E)-octadecenoyl-CoA + FADH2(2-)  (mitochondrion)
   Genes: KAH1878553.1

1013. enoyl-CoA hydratase (4.2.1.17|4.2.1.74) (UF02083_M), EC 1.1.1.35, 2.3.1.16
   (2E)-octadecenoyl-CoA + H2O -> (R)-3-hydroxy-stearoyl-CoA  (mitochondrion)
   Genes: KAH1883935.1 or KAH1884351.1 or KAH1880578.1 or KAH1865922.1

1014. 3-hydroxyacyl-CoA dehydrogenase (1.1.1.35|1.1.1.211) (UF00225_M), EC 2.3.1.16
   (R)-3-hydroxy-stearoyl-CoA + NAD(1-) -> 3-oxo-stearoyl-CoA + H+ + NADH(2-)  (mitochondrion)
   Genes: KAH1883935.1 or KAH1884351.1 or KAH1880578.1 or KAH1865922.1

1015. 3-ketoacyl-CoA thiolase (2.3.1.16) (UF00959_M)
   3-oxo-stearoyl-CoA + coenzyme A(4-) -> acetyl-CoA(4-) + palmitoyl-CoA(4-)  (mitochondrion)
   Genes: KAH1883935.1 or KAH1884351.1 or KAH1880578.1 or KAH1865922.1

1016. long-chain acyl-CoA dehydrogenase (1.3.8.8|1.3.8.7) (UF00684_M)
   (9Z)-tetradecenoyl-CoA + FAD(3-) -> (2E,9Z)-tetradecadienoyl-CoA + FADH2(2-) + H+  (mitochondrion)
   Genes: KAH1878553.1

1017. enoyl-CoA hydratase (4.2.1.17|4.2.1.74) (UF02012_M), EC 1.1.1.35, 2.3.1.16
   (2E,9Z)-tetradecadienoyl-CoA + H2O -> (R)-3-hydroxy-(9Z)-tetradecenoyl-CoA  (mitochondrion)
   Genes: KAH1883935.1 or KAH1884351.1 or KAH1880578.1 or KAH1865922.1

1018. 3-hydroxyacyl-CoA dehydrogenase (1.1.1.35|1.1.1.211) (UF00162_M), EC 2.3.1.16
   (R)-3-hydroxy-(9Z)-tetradecenoyl-CoA + NAD(1-) -> 3-oxo-(9Z)-tetradecenoyl-CoA + H+ + NADH(2-)  (mitochondrion)
   Genes: KAH1883935.1 or KAH1884351.1 or KAH1880578.1 or KAH1865922.1

1019. 3-ketoacyl-CoA thiolase (2.3.1.16) (UF00893_M)
   3-oxo-(9Z)-tetradecenoyl-CoA + coenzyme A(4-) -> (7Z)-dodecenoyl-CoA + acetyl-CoA(4-)  (mitochondrion)
   Genes: KAH1883935.1 or KAH1884351.1 or KAH1880578.1 or KAH1865922.1

1020. medium-chain acyl-CoA dehydrogenase (1.3.8.8|1.3.8.7) (UF00685_M)
   (7Z)-dodecenoyl-CoA + FAD(3-) -> (2E,7Z)-dodecadienoyl-CoA + FADH2(2-) + H+  (mitochondrion)
   Genes: KAH1878553.1

1021. enoyl-CoA hydratase (4.2.1.17|4.2.1.74) (UF02015_M), EC 1.1.1.35, 2.3.1.16
   (2E,7Z)-dodecadienoyl-CoA + H2O -> (R)-3-hydroxy-(7Z)-dodecenoyl-CoA  (mitochondrion)
   Genes: KAH1883935.1 or KAH1884351.1 or KAH1880578.1 or KAH1865922.1

1022. 3-hydroxyacyl-CoA dehydrogenase (1.1.1.35|1.1.1.211) (UF00165_M), EC 2.3.1.16
   (R)-3-hydroxy-(7Z)-dodecenoyl-CoA + NAD(1-) -> 3-oxo-(7Z)-dodecenoyl-CoA + H+ + NADH(2-)  (mitochondrion)
   Genes: KAH1883935.1 or KAH1884351.1 or KAH1880578.1 or KAH1865922.1

1023. 3-ketoacyl-CoA thiolase (2.3.1.16) (UF00896_M)
   3-oxo-(7Z)-dodecenoyl-CoA + coenzyme A(4-) + 2 H+ -> (5Z)-decenoyl-CoA + acetyl-CoA(4-)  (mitochondrion)
   Genes: KAH1883935.1 or KAH1884351.1 or KAH1880578.1 or KAH1865922.1

1024. medium-chain acyl-CoA dehydrogenase (1.3.8.8|1.3.8.7) (UF00686_M)
   (5Z)-decenoyl-CoA + FAD(3-) -> (2E,5Z)-decadienoyl-CoA + FADH2(2-) + H+  (mitochondrion)
   Genes: KAH1878553.1

1025. enoyl-CoA hydratase (4.2.1.17|4.2.1.74) (UF02016_M), EC 1.1.1.35, 2.3.1.16
   (2E,5Z)-decadienoyl-CoA + H2O + 2 H+ -> (R)-3-hydroxy-(5Z)-decenoyl-CoA  (mitochondrion)
   Genes: KAH1883935.1 or KAH1884351.1 or KAH1880578.1 or KAH1865922.1

1026. 3-hydroxyacyl-CoA dehydrogenase (1.1.1.35|1.1.1.211) (UF00166_M), EC 2.3.1.16
   (R)-3-hydroxy-(5Z)-decenoyl-CoA + NAD(1-) -> 3-oxo-(5Z)-decenoyl-CoA + 3 H+ + NADH(2-)  (mitochondrion)
   Genes: KAH1883935.1 or KAH1884351.1 or KAH1880578.1 or KAH1865922.1

1027. 3-ketoacyl-CoA thiolase (2.3.1.16) (UF00897_M)
   3-oxo-(5Z)-decenoyl-CoA + coenzyme A(4-) -> (3Z)-octenoyl-CoA + acetyl-CoA(4-)  (mitochondrion)
   Genes: KAH1883935.1 or KAH1884351.1 or KAH1880578.1 or KAH1865922.1

1028. palmitoyl-CoA hydrolase (3.1.2.2|3.1.2.22) (UF01587_M)
   (3Z)-octenoyl-CoA + H2O -> (3Z)-octenoate + coenzyme A(4-) + H+  (mitochondrion)
   Genes: KAH1887140.1

1029. pyruvate:NAD+ 2-oxidoreductase (CoA-acetylating) (1.2.4.1|1.8.1.4|2.3.1.12) (UF00553_M)
   coenzyme A(4-) + NAD(1-) + pyruvate -> acetyl-CoA(4-) + CO2 + NADH(2-)  (mitochondrion)
   Genes: KAH1873968.1

1030. CoA nucleotidohydrolase (3.6.1.-) (UF01817_M)
   coenzyme A(4-) + H2O -> 2 H+ + D-pantetheine 4'-phosphate(2-) + adenosine 3',5'-bismonophosphate(4-)  (mitochondrion)

1031. 3-hydroxypropionyl-CoA synthetase (6.2.1.-) (UF02267_M)
   3-hydroxypropionate + ATP(4-) + coenzyme A(4-) -> 3-hydroxypropanoyl-CoA(4-) + ADP(3-) + phosphate  (mitochondrion)

1032. (3.1.2.4) (UF01600_M)
   3-hydroxypropanoyl-CoA(4-) + H2O -> 3-hydroxypropionate + coenzyme A(4-) + H+  (mitochondrion)
   Genes: KAH1882073.1